One subsystem of Lactobacillus fermentum CECT 5716 (Tjmoutinho/Lactobacillus), a genome-scale metabolic model of Limosilactobacillus fermentum CECT 5716: 3 reactions and 2 genes.
The model file names no subsystems; reactions are grouped by the subsystem or pathway that their identifiers have in BiGG, VMH, KEGG or MetaCyc, so a group may be only a fragment of its pathway.

1. rxn03366, EC 1.2.1.-
   H2O + NADP + 5-(2'-Formylethyl)-4,6-dihydroxypicolinate <-> NADPH + 2 H+ + 5-(2'-Carboxyethyl)-4,6-dihydroxypicolinate  (cytosol)
   Genes: 712938_._3_._peg_._1018

2. rxn03365, EC 1.2.1.-
   H2O + NAD + 5-(2'-Formylethyl)-4,6-dihydroxypicolinate <-> NADH + 2 H+ + 5-(2'-Carboxyethyl)-4,6-dihydroxypicolinate  (cytosol)
   Genes: 712938_._3_._peg_._1018

3. Indole-3-acetamide amidohydrolase, EC 3.5.1.4
   H2O + Indole-3-acetamide -> NH3 + Indoleacetate  (cytosol)
   Genes: 712938_._3_._peg_._309

Genes: 712938_._3_._peg_._1018, 712938_._3_._peg_._309

Subsystem: Tryptophan metabolism